filtered-Reactions.tbl (DriesClose/Validation-PaRMMoSaHN): L-arginine biosynthesis IV (archaebacteria)
Organism: an organism or community that the file does not name
5 reactions and 7 genes.

reaction | equation | compartment | EC | gene rule | PMID
hydrogen-carbonate:L-glutamine amido-ligase (ADP-forming, carbamate-phosphorylating) | H2O + 2 ATP + L-Glutamine + H2CO3 → Phosphate + 2 H+ + 2 ADP + L-Glutamate + Carbamoylphosphate | cytosol | 6.3.5.5, 2.7.2.9 | MAHDIM_07725 and MAHDIM_09030 | -
Carbamoyl-phosphate:L-ornithine carbamoyltransferase | Carbamoylphosphate + Ornithine → Phosphate + H+ + Citrulline | cytosol | 2.1.3.3 | MAHDIM_04755 or MAHDIM_09605 or MAHDIM_11700 | -
L-Citrulline:L-aspartate ligase (AMP-forming) | ATP + Citrulline + L-Aspartate → PPi + 2 H+ + AMP + L-Argininosuccinate | cytosol | 6.3.4.5 | MAHDIM_00955 | -
2-(Nomega-L-arginino)succinate arginine-lyase (fumarate-forming) | L-Argininosuccinate ⇌ L-Arginine + Fumarate | cytosol | 4.3.2.1 | MAHDIM_00960 | -
rxn07456 | 2 ATP + H2CO3 + NH3 → Phosphate + 2 H+ + 2 ADP + Carbamoylphosphate | cytosol | 6.3.5.5, 2.7.2.9 | MAHDIM_07725 and MAHDIM_09030 | -

Genes: MAHDIM_07725, MAHDIM_09030, MAHDIM_00960, MAHDIM_04755, MAHDIM_09605, MAHDIM_11700, MAHDIM_00955